Fatty acid biosynthesis in Staphylococcus epidermidis NIHLM008
Subsystem of AGORA2 Staphylococcus epidermidis NIHLM008, a genome-scale metabolic model of Staphylococcus epidermidis NIHLM008, version 2.01. It holds 3 reactions and 3 genes.

reaction | equation | compartment | EC | gene rule | PMID
3-Hydroxy-OPC4-CoA :NAD+ Oxidoreductase | 3-Hydroxy-OPC4-CoA + NAD+ <-> 3-Oxo-OPC4-CoA + H+ + NADH | cytosol | - | EQW00_RS03020 or HMPREF9977_RS04490 or HMPREF9977_RS02675 | -
3-Hydroxy-OPC6-CoA:NAD+ Oxidoreductase | 3-Hydroxy-OPC6-CoA + NAD+ <-> 3-Oxo-OPC6-CoA + H+ + NADH | cytosol | - | HMPREF9977_RS02675 or HMPREF9977_RS04490 or EQW00_RS03020 | -
3-Hydroxy-OPC8-CoA:NAD+ Oxidoreductase | 3-Hydroxy-OPC8-CoA + NAD+ <-> 3-Oxo-OPC8-CoA + H+ + NADH | cytosol | - | EQW00_RS03020 or HMPREF9977_RS02675 or HMPREF9977_RS04490 | -

Genes: EQW00_RS03020, HMPREF9977_RS04490, HMPREF9977_RS02675